A KEGG organism pathway
Organism: Stutzerimonas stutzeri RCH2 (Prokaryotes > Bacteria > other Gammaproteobacteria > Stutzerimonas)
Derived from the reference map by orthology, which does not show that the pathway is active here.

[Reaction sequence 1]
Step 1: L-Aspartate => 4-Phospho-L-aspartate. ATP + L-Aspartate <=> ADP + 4-Phospho-L-aspartate (R00480, EC 2.7.2.4). Catalysed by aspartate kinase: Psest_2988, Psest_4094.
Step 2: 4-Phospho-L-aspartate => L-Aspartate 4-semialdehyde. L-Aspartate 4-semialdehyde + Orthophosphate + NADP+ <=> 4-Phospho-L-aspartate + NADPH + H+ (R02291, EC 1.2.1.11). Catalysed by aspartate-semialdehyde dehydrogenase: Psest_2588.
Step 3: L-Aspartate 4-semialdehyde => (2S,4S)-4-Hydroxy-2,3,4,5-tetrahydrodipicolinate. L-Aspartate 4-semialdehyde + Pyruvate <=> (2S,4S)-4-Hydroxy-2,3,4,5-tetrahydrodipicolinate + H2O (R10147, EC 4.3.3.7). Catalysed by 4-hydroxy-tetrahydrodipicolinate synthase: Psest_1515.
Step 4: (2S,4S)-4-Hydroxy-2,3,4,5-tetrahydrodipicolinate => 2,3,4,5-Tetrahydrodipicolinate. 2,3,4,5-Tetrahydrodipicolinate + NAD+ + H2O <=> (2S,4S)-4-Hydroxy-2,3,4,5-tetrahydrodipicolinate + NADH + H+ (R04198, EC 1.17.1.8). Catalysed by 4-hydroxy-tetrahydrodipicolinate reductase: Psest_0966. Alternatively: 2,3,4,5-Tetrahydrodipicolinate + NADP+ + H2O <=> (2S,4S)-4-Hydroxy-2,3,4,5-tetrahydrodipicolinate + NADPH + H+ (R04199, EC 1.17.1.8). Catalysed by 4-hydroxy-tetrahydrodipicolinate reductase: Psest_0966.
Step 5: 2,3,4,5-Tetrahydrodipicolinate => N-Succinyl-2-L-amino-6-oxoheptanedioate. Succinyl-CoA + 2,3,4,5-Tetrahydrodipicolinate + H2O <=> CoA + N-Succinyl-2-L-amino-6-oxoheptanedioate (R04365, EC 2.3.1.117). Catalysed by 2,3,4,5-tetrahydropyridine-2,6-dicarboxylate N-succinyltransferase: Psest_1465.
Step 6: N-Succinyl-2-L-amino-6-oxoheptanedioate <=> N-Succinyl-LL-2,6-diaminoheptanedioate. N-Succinyl-LL-2,6-diaminoheptanedioate + 2-Oxoglutarate <=> N-Succinyl-2-L-amino-6-oxoheptanedioate + L-Glutamate (R04475, EC 2.6.1.17). Catalysed by N-succinyldiaminopimelate aminotransferase: Psest_1470.
Step 7: N-Succinyl-LL-2,6-diaminoheptanedioate => LL-2,6-Diaminoheptanedioate. N-Succinyl-LL-2,6-diaminoheptanedioate + H2O <=> Succinate + LL-2,6-Diaminoheptanedioate (R02734, EC 3.5.1.18). Catalysed by succinyl-diaminopimelate desuccinylase: Psest_1618.
Step 8: LL-2,6-Diaminoheptanedioate <=> meso-2,6-Diaminoheptanedioate (R02735, EC 5.1.1.7). Catalysed by diaminopimelate epimerase: Psest_3765.
Step 9: meso-2,6-Diaminoheptanedioate => L-Lysine. meso-2,6-Diaminoheptanedioate <=> L-Lysine + CO2 (R00451, EC 4.1.1.20). Catalysed by diaminopimelate decarboxylase: Psest_3764.

[Further reactions]
2-Oxoadipate <=> L-2-Aminoadipate. L-2-Aminoadipate + 2-Oxoglutarate <=> 2-Oxoadipate + L-Glutamate (R01939, EC 2.6.1.39). Catalysed by 2-aminoadipate transaminase: Psest_1990.
meso-2,6-Diaminoheptanedioate => UDP-N-acetylmuramoyl-L-alanyl-gamma-D-glutamyl-meso-2,6-diaminopimelate. ATP + UDP-N-acetylmuramoyl-L-alanyl-D-glutamate + meso-2,6-Diaminoheptanedioate <=> ADP + Orthophosphate + UDP-N-acetylmuramoyl-L-alanyl-gamma-D-glutamyl-meso-2,6-diaminopimelate (R02788, EC 6.3.2.13). Catalysed by UDP-N-acetylmuramoyl-L-alanyl-D-glutamate--2,6-diaminopimelate ligase: Psest_3264.
UDP-N-acetylmuramoyl-L-alanyl-gamma-D-glutamyl-meso-2,6-diaminopimelate => UDP-N-acetylmuramoyl-L-alanyl-D-glutamyl-6-carboxy-L-lysyl-D-alanyl-D-alanine. ATP + UDP-N-acetylmuramoyl-L-alanyl-gamma-D-glutamyl-meso-2,6-diaminopimelate + D-Alanyl-D-alanine <=> ADP + Orthophosphate + UDP-N-acetylmuramoyl-L-alanyl-D-glutamyl-6-carboxy-L-lysyl-D-alanyl-D-alanine (R04617, EC 6.3.2.10). Catalysed by UDP-N-acetylmuramoyl-tripeptide--D-alanyl-D-alanine ligase: Psest_3263.
L-Homoserine <=> L-Aspartate 4-semialdehyde. L-Homoserine + NAD+ <=> L-Aspartate 4-semialdehyde + NADH + H+ (R01773, EC 1.1.1.3). Catalysed by homoserine dehydrogenase: Psest_3126.
L-Homoserine <=> L-Aspartate 4-semialdehyde. L-Homoserine + NADP+ <=> L-Aspartate 4-semialdehyde + NADPH + H+ (R01775, EC 1.1.1.3). Catalysed by homoserine dehydrogenase: Psest_3126.

The pathway described above: Lysine biosynthesis - Stutzerimonas stutzeri RCH2
KEGG pathway psh00300
Class: Metabolism > Amino acid metabolism

[Modules complete in this genome]
Lysine biosynthesis, succinyl-DAP pathway, aspartate => lysine (M00016)
